Metabolic pathways - Dermacoccus nishinomiyaensis (part 2 of 6)
KEGG pathway dni01100
Organism: Dermacoccus nishinomiyaensis (Prokaryotes > Bacteria > Actinomycetota > Dermacoccus)
Projected from a reference pathway through KEGG orthologs, so not all of it need apply to this organism.

C1-unit interconversion, prokaryotes (module M00140, complete in this genome)
(4) 10-Formyltetrahydrofolate <=> Tetrahydrofolate. Tetrahydrofolate + Formate + ATP <=> ADP + Orthophosphate + 10-Formyltetrahydrofolate (R00943, EC 6.3.4.3). Catalysed by formate--tetrahydrofolate ligase: HX89_13480.

UDP-Glc biosynthesis, Glc => UDP-Glc (module M00549, complete in this genome)
(1) alpha-D-Glucose <=> alpha-D-Glucose 6-phosphate. Reaction R01786 (HX89_06165, HX89_06170), as in step 1 of module M00001. Alternatively: Reaction R02189 (HX89_08785), as in step 1 of module M00001.
(2) alpha-D-Glucose 6-phosphate <=> D-Glucose 1-phosphate. D-Glucose 1-phosphate <=> alpha-D-Glucose 6-phosphate (R00959, EC 5.4.2.2). Catalysed by phosphoglucomutase: HX89_04970.
(3) D-Glucose 1-phosphate <=> UDP-glucose. UTP + D-Glucose 1-phosphate <=> Diphosphate + UDP-glucose (R00289, EC 2.7.7.9). Catalysed by UTP--glucose-1-phosphate uridylyltransferase: HX89_11400.

Glycine cleavage system (module M00621, complete in this genome)
(1) Glycine + Lipoylprotein <=> [Protein]-S8-aminomethyldihydrolipoyllysine + CO2 (R03425, EC 1.4.4.2). Catalysed by glycine cleavage system P protein (glycine dehydrogenase): HX89_07075.
(2) [Protein]-S8-aminomethyldihydrolipoyllysine + Tetrahydrofolate <=> Dihydrolipoylprotein + 5,10-Methylenetetrahydrofolate + Ammonia (R04125, EC 2.1.2.10). Catalysed by glycine cleavage system T protein (aminomethyltransferase): HX89_06045.
(3) Dihydrolipoylprotein <=> Lipoylprotein. Dihydrolipoylprotein + NAD+ <=> Lipoylprotein + NADH + H+ (R03815, EC 1.8.1.4). Catalysed by dihydrolipoyl dehydrogenase: HX89_08695.
(4) From the substrate of step 2: Glycine + Tetrahydrofolate <=> Ammonia + 5,10-Methylenetetrahydrofolate. Glycine + Tetrahydrofolate + NAD+ <=> 5,10-Methylenetetrahydrofolate + Ammonia + CO2 + NADH + H+ (R01221, EC 1.4.1.27). Catalysed by glycine cleavage system P protein (glycine dehydrogenase): HX89_07075; dihydrolipoyl dehydrogenase: HX89_08695; glycine cleavage system T protein (aminomethyltransferase): HX89_06045; glycine cleavage system H protein: HX89_07050.

Galactose degradation, Leloir pathway, galactose => alpha-D-glucose-1P (module M00632, complete in this genome)
(1) D-Galactose <=> alpha-D-Galactose (R10619, EC 5.1.3.3). Catalysed by aldose 1-epimerase: HX89_03375.
(2) alpha-D-Galactose <=> alpha-D-Galactose 1-phosphate. ATP + alpha-D-Galactose <=> ADP + alpha-D-Galactose 1-phosphate (R01092, EC 2.7.1.6). Catalysed by galactokinase: HX89_01910.
(3) alpha-D-Galactose 1-phosphate + UDP-glucose <=> UDP-alpha-D-galactose + D-Glucose 1-phosphate. UDP-glucose + alpha-D-Galactose 1-phosphate <=> D-Glucose 1-phosphate + UDP-alpha-D-galactose (R00955, EC 2.7.7.12). Catalysed by UDPglucose--hexose-1-phosphate uridylyltransferase: HX89_01915.
(4) UDP-alpha-D-galactose <=> UDP-glucose. UDP-glucose <=> UDP-alpha-D-galactose (R00291, EC 5.1.3.2). Catalysed by UDP-glucose 4-epimerase: HX89_02050.

Leucine biosynthesis, 2-oxoisovalerate => 2-oxoisocaproate (module M00432, complete in this genome)
(1) 3-Methyl-2-oxobutanoic acid + Acetyl-CoA <=> alpha-Isopropylmalate. alpha-Isopropylmalate + CoA <=> Acetyl-CoA + 3-Methyl-2-oxobutanoic acid + H2O (R01213, EC 2.3.3.13). Catalysed by 2-isopropylmalate synthase: HX89_09125.
(2) alpha-Isopropylmalate => (2R,3S)-3-Isopropylmalate. alpha-Isopropylmalate <=> 2-Isopropylmaleate + H2O (R03968, EC 4.2.1.33). Catalysed by 3-isopropylmalate/(R)-2-methylmalate dehydratase large subunit: HX89_09880; 3-isopropylmalate/(R)-2-methylmalate dehydratase small subunit: HX89_09875. Then: (2R,3S)-3-Isopropylmalate <=> 2-Isopropylmaleate + H2O (R04001, EC 4.2.1.33). Catalysed by 3-isopropylmalate/(R)-2-methylmalate dehydratase large subunit: HX89_09880; 3-isopropylmalate/(R)-2-methylmalate dehydratase small subunit: HX89_09875.
(3) (2R,3S)-3-Isopropylmalate <=> 4-Methyl-2-oxopentanoate. (2R,3S)-3-Isopropylmalate + NAD+ <=> (2S)-2-Isopropyl-3-oxosuccinate + NADH + H+ (R04426, EC 1.1.1.85). Catalysed by 3-isopropylmalate dehydrogenase: HX89_05135. Then: 4-Methyl-2-oxopentanoate + CO2 <=> (2S)-2-Isopropyl-3-oxosuccinate (R01652). Non-enzymatic.

Fatty acid biosynthesis, initiation (module M00082, complete in this genome)
(1) Acetyl-CoA <=> Malonyl-CoA. ATP + Acetyl-CoA + HCO3- <=> ADP + Orthophosphate + Malonyl-CoA (R00742, EC 6.4.1.2). Catalysed by acetyl-CoA/propionyl-CoA/long-chain acyl-CoA carboxylase, biotin carboxylase, biotin carboxyl carrier protein: HX89_10505; acetyl-CoA/propionyl-CoA carboxylase carboxyl transferase subunit: HX89_08990.
(2) Malonyl-CoA <=> Malonyl-[acyl-carrier protein]. Malonyl-CoA + Acyl-carrier protein <=> CoA + Malonyl-[acyl-carrier protein] (R01626, EC 2.3.1.39). Catalysed by [acyl-carrier-protein] S-malonyltransferase: HX89_08970.
(3) From the substrate of step 1: Acetyl-CoA <=> Acetyl-[acyl-carrier protein]. Reaction R01624. No gene is listed for this step.
(4) Acetyl-[acyl-carrier protein] + Malonyl-[acyl-carrier protein] <=> Acetoacetyl-[acp]. Acetyl-[acyl-carrier protein] + Malonyl-[acyl-carrier protein] <=> Acetoacetyl-[acp] + CO2 + Acyl-carrier protein (R04355, EC 2.3.1.179). Catalysed by 3-oxoacyl-[acyl-carrier-protein] synthase II: HX89_08985.
- Alternative to steps 3-4: Acetyl-CoA + Malonyl-[acyl-carrier protein] <=> Acetoacetyl-[acp]. Acetyl-CoA + Malonyl-[acyl-carrier protein] <=> Acetoacetyl-[acp] + CoA + CO2 (R10707, EC 2.3.1.180). Catalysed by 3-oxoacyl-[acyl-carrier-protein] synthase III: HX89_08975.

Lipoic acid biosynthesis, plants and bacteria, octanoyl-ACP => dihydrolipoyl-E2/H (module M00881, complete in this genome)
(1) Octanoyl-[acp] <=> [Lipoyl-carrier protein E2]-N6-octanoyl-L-lysine. Octanoyl-[acp] + Lipoyl-carrier protein E2 <=> [Lipoyl-carrier protein E2]-N6-octanoyl-L-lysine + Acyl-carrier protein (R12427, EC 2.3.1.181). Catalysed by lipoyl(octanoyl) transferase: HX89_06020.
(2) [Lipoyl-carrier protein E2]-N6-octanoyl-L-lysine <=> Enzyme N6-(dihydrolipoyl)lysine. [Lipoyl-carrier protein E2]-N6-octanoyl-L-lysine + [Fe-S] cluster scaffold protein carrying a [4Fe-4S]2+ cluster + 2 S-Adenosyl-L-methionine + 2 Reduced [2Fe-2S] ferredoxin + 8 H+ <=> Enzyme N6-(dihydrolipoyl)lysine + [Fe-S] cluster scaffold protein + 2 Hydrogen sulfide + 4 Fe2+ + 2 L-Methionine + 2 5'-Deoxyadenosine + 2 Oxidized [2Fe-2S] ferredoxin (R12423, EC 2.8.1.8). Catalysed by lipoyl synthase: HX89_06015.
(3) From the substrate of step 1: Octanoyl-[acp] <=> [Glycine cleavage system H]-N6-octanoyl-L-lysine. Octanoyl-[acp] + Glycine cleavage system H <=> [Glycine cleavage system H]-N6-octanoyl-L-lysine + Acyl-carrier protein (R12428, EC 2.3.1.181). Catalysed by lipoyl(octanoyl) transferase: HX89_06020.
(4) [Glycine cleavage system H]-N6-octanoyl-L-lysine <=> Dihydrolipoylprotein. [Glycine cleavage system H]-N6-octanoyl-L-lysine + [Fe-S] cluster scaffold protein carrying a [4Fe-4S]2+ cluster + 2 S-Adenosyl-L-methionine + 2 Reduced [2Fe-2S] ferredoxin + 8 H+ <=> Dihydrolipoylprotein + [Fe-S] cluster scaffold protein + 2 Hydrogen sulfide + 4 Fe2+ + 2 L-Methionine + 2 5'-Deoxyadenosine + 2 Oxidized [2Fe-2S] ferredoxin (R12424, EC 2.8.1.8). Catalysed by lipoyl synthase: HX89_06015.

Serine biosynthesis, glycerate-3P => serine (module M00020, complete in this genome)
(1) 3-Phospho-D-glycerate <=> 3-Phosphonooxypyruvate. 3-Phospho-D-glycerate + NAD+ <=> 3-Phosphonooxypyruvate + NADH + H+ (R01513, EC 1.1.1.95). Catalysed by D-3-phosphoglycerate dehydrogenase / 2-oxoglutarate reductase: HX89_05815.
(2) 3-Phosphonooxypyruvate <=> O-Phospho-L-serine. O-Phospho-L-serine + 2-Oxoglutarate <=> 3-Phosphonooxypyruvate + L-Glutamate (R04173, EC 2.6.1.52). Catalysed by phosphoserine aminotransferase: HX89_11555.
(3) O-Phospho-L-serine <=> L-Serine. O-Phospho-L-serine + H2O <=> L-Serine + Orthophosphate (R00582, EC 3.1.3.3). Catalysed by phosphoserine phosphatase: HX89_07610.

Proline biosynthesis, glutamate => proline (module M00015, complete in this genome)
(1) L-Glutamate <=> L-Glutamyl 5-phosphate. ATP + L-Glutamate <=> ADP + L-Glutamyl 5-phosphate (R00239, EC 2.7.2.11). Catalysed by glutamate 5-kinase: HX89_09335.
(2) L-Glutamyl 5-phosphate <=> L-Glutamate 5-semialdehyde. L-Glutamate 5-semialdehyde + Orthophosphate + NADP+ <=> L-Glutamyl 5-phosphate + NADPH + H+ (R03313, EC 1.2.1.41). Catalysed by glutamate-5-semialdehyde dehydrogenase: HX89_09315.
(3) L-Glutamate 5-semialdehyde <=> (S)-1-Pyrroline-5-carboxylate. L-Glutamate 5-semialdehyde <=> (S)-1-Pyrroline-5-carboxylate + H2O (R03314). Non-enzymatic.
(4) (S)-1-Pyrroline-5-carboxylate <=> L-Proline. L-Proline + NADP+ <=> (S)-1-Pyrroline-5-carboxylate + NADPH + H+ (R01251, EC 1.5.1.2). Catalysed by pyrroline-5-carboxylate reductase: HX89_12420.

Betaine biosynthesis, choline => betaine (module M00555, complete in this genome)
(1) Choline <=> Betaine aldehyde. Choline + Acceptor <=> Betaine aldehyde + Reduced acceptor (R01025, EC 1.1.99.1). Catalysed by choline dehydrogenase: HX89_06585.
(2) Betaine aldehyde <=> Betaine. Betaine aldehyde + NAD+ + H2O <=> Betaine + NADH + 2 H+ (R02565, EC 1.2.1.8). Catalysed by betaine-aldehyde dehydrogenase: HX89_06590. Alternatively: Betaine aldehyde + NADP+ + H2O <=> Betaine + NADPH + 2 H+ (R02566, EC 1.2.1.8). Catalysed by betaine-aldehyde dehydrogenase: HX89_06590.

Arginine biosynthesis, ornithine => arginine (module M00844, complete in this genome)
(1) Carbamoyl phosphate + L-Ornithine <=> L-Citrulline. Carbamoyl phosphate + L-Ornithine <=> Orthophosphate + L-Citrulline (R01398, EC 2.1.3.3). Catalysed by ornithine carbamoyltransferase: HX89_08595.
(2) L-Citrulline + L-Aspartate <=> N-(L-Arginino)succinate. ATP + L-Citrulline + L-Aspartate <=> AMP + Diphosphate + N-(L-Arginino)succinate (R01954, EC 6.3.4.5). Catalysed by argininosuccinate synthase: HX89_06740.
(3) N-(L-Arginino)succinate <=> L-Arginine + Fumarate. N-(L-Arginino)succinate <=> Fumarate + L-Arginine (R01086, EC 4.3.2.1). Catalysed by argininosuccinate lyase: HX89_08585.

Cysteine biosynthesis, serine => cysteine (module M00021, complete in this genome)
(1) L-Serine <=> O-Acetyl-L-serine. L-Serine + Acetyl-CoA <=> O-Acetyl-L-serine + CoA (R00586, EC 2.3.1.30). Catalysed by serine O-acetyltransferase: HX89_02235.
(2) O-Acetyl-L-serine + Hydrogen sulfide <=> L-Cysteine. O-Acetyl-L-serine + Hydrogen sulfide <=> L-Cysteine + Acetate (R00897, EC 2.5.1.47). Catalysed by cysteine synthase: HX89_02230.

Phosphate acetyltransferase-acetate kinase pathway, acetyl-CoA => acetate (module M00579, complete in this genome)
(1) Acetyl-CoA <=> Acetyl phosphate. Acetyl-CoA + Orthophosphate <=> CoA + Acetyl phosphate (R00230, EC 2.3.1.8). Catalysed by phosphate acetyltransferase: HX89_02175.
(2) Acetyl phosphate <=> Acetate. ATP + Acetate <=> ADP + Acetyl phosphate (R00315, EC 2.7.2.1). Catalysed by acetate kinase: HX89_02180.

Proline degradation, proline => glutamate (module M00970, complete in this genome)
(1) L-Proline <=> (S)-1-Pyrroline-5-carboxylate. L-Proline + Quinone <=> (S)-1-Pyrroline-5-carboxylate + Hydroquinone (R01253, EC 1.5.5.2). Catalysed by proline dehydrogenase: HX89_12425; RHH-type transcriptional regulator, proline utilization regulon repressor / proline dehydrogenase / delta 1-pyrroline-5-carboxylate dehydrogenase: HX89_13270.
(2) (S)-1-Pyrroline-5-carboxylate <=> L-Glutamate 5-semialdehyde. L-Glutamate 5-semialdehyde <=> (S)-1-Pyrroline-5-carboxylate + H2O (R03314). Non-enzymatic.
(3) L-Glutamate 5-semialdehyde <=> L-Glutamate. L-Glutamate 5-semialdehyde + NADP+ + H2O <=> L-Glutamate + NADPH + H+ (R13148, EC 1.2.1.88). Catalysed by RHH-type transcriptional regulator, proline utilization regulon repressor / proline dehydrogenase / delta 1-pyrroline-5-carboxylate dehydrogenase: HX89_13270.

beta-Oxidation (module M00087, partly present)
(1) Palmitoyl-CoA <=> trans-Hexadec-2-enoyl-CoA. Palmitoyl-CoA + FAD <=> trans-Hexadec-2-enoyl-CoA + FADH2 (R01279, EC 1.3.3.6, 1.3.8.7, 1.3.8.8). Catalysed by acyl-CoA oxidase: HX89_03590; acyl-CoA dehydrogenase: HX89_02065, HX89_09260; long-chain-acyl-CoA dehydrogenase: HX89_01780.
(2) trans-Hexadec-2-enoyl-CoA <=> (S)-3-Hydroxyhexadecanoyl-CoA. (S)-3-Hydroxyhexadecanoyl-CoA <=> trans-Hexadec-2-enoyl-CoA + H2O (R04738, EC 4.2.1.17). Catalysed by enoyl-CoA hydratase: HX89_05010.
(3) (S)-3-Hydroxyhexadecanoyl-CoA <=> 3-Oxopalmitoyl-CoA. Reaction R04737. No gene is listed for this step.
(4) 3-Oxopalmitoyl-CoA <=> Tetradecanoyl-CoA + Acetyl-CoA. Tetradecanoyl-CoA + Acetyl-CoA <=> CoA + 3-Oxopalmitoyl-CoA (R03991, EC 2.3.1.16). Catalysed by acetyl-CoA acyltransferase: HX89_06530.
(5) Tetradecanoyl-CoA <=> trans-Tetradec-2-enoyl-CoA. Tetradecanoyl-CoA + FAD <=> trans-Tetradec-2-enoyl-CoA + FADH2 (R03990, EC 1.3.3.6, 1.3.8.7, 1.3.8.8). Catalysed by acyl-CoA oxidase: HX89_03590; acyl-CoA dehydrogenase: HX89_02065, HX89_09260; long-chain-acyl-CoA dehydrogenase: HX89_01780.
(6) trans-Tetradec-2-enoyl-CoA <=> (S)-3-Hydroxytetradecanoyl-CoA. (S)-3-Hydroxytetradecanoyl-CoA <=> trans-Tetradec-2-enoyl-CoA + H2O (R04740, EC 4.2.1.17). Catalysed by enoyl-CoA hydratase: HX89_05010.
(7) (S)-3-Hydroxytetradecanoyl-CoA <=> 3-Oxotetradecanoyl-CoA. Reaction R04739. No gene is listed for this step.
(8) 3-Oxotetradecanoyl-CoA <=> Lauroyl-CoA + Acetyl-CoA. Lauroyl-CoA + Acetyl-CoA <=> CoA + 3-Oxotetradecanoyl-CoA (R03858, EC 2.3.1.16). Catalysed by acetyl-CoA acyltransferase: HX89_06530.
(9) Lauroyl-CoA <=> 2-trans-Dodecenoyl-CoA. Lauroyl-CoA + FAD <=> 2-trans-Dodecenoyl-CoA + FADH2 (R03857, EC 1.3.3.6, 1.3.8.7, 1.3.8.8). Catalysed by acyl-CoA oxidase: HX89_03590; acyl-CoA dehydrogenase: HX89_02065, HX89_09260; long-chain-acyl-CoA dehydrogenase: HX89_01780.
(10) 2-trans-Dodecenoyl-CoA <=> (S)-3-Hydroxydodecanoyl-CoA. (S)-3-Hydroxydodecanoyl-CoA <=> 2-trans-Dodecenoyl-CoA + H2O (R04170, EC 4.2.1.17). Catalysed by enoyl-CoA hydratase: HX89_05010.
(11) (S)-3-Hydroxydodecanoyl-CoA <=> 3-Oxododecanoyl-CoA. Reaction R04741. No gene is listed for this step.
(12) 3-Oxododecanoyl-CoA <=> Decanoyl-CoA + Acetyl-CoA. Decanoyl-CoA + Acetyl-CoA <=> CoA + 3-Oxododecanoyl-CoA (R04742, EC 2.3.1.16). Catalysed by acetyl-CoA acyltransferase: HX89_06530.
(13) Decanoyl-CoA <=> trans-Dec-2-enoyl-CoA. Decanoyl-CoA + FAD <=> trans-Dec-2-enoyl-CoA + FADH2 (R04754, EC 1.3.3.6, 1.3.8.7, 1.3.8.8). Catalysed by acyl-CoA oxidase: HX89_03590; acyl-CoA dehydrogenase: HX89_02065, HX89_09260; long-chain-acyl-CoA dehydrogenase: HX89_01780.
(14) trans-Dec-2-enoyl-CoA <=> (S)-Hydroxydecanoyl-CoA. (S)-Hydroxydecanoyl-CoA <=> trans-Dec-2-enoyl-CoA + H2O (R04744, EC 4.2.1.17). Catalysed by enoyl-CoA hydratase: HX89_05010.
(15) (S)-Hydroxydecanoyl-CoA <=> 3-Oxodecanoyl-CoA. Reaction R04743. No gene is listed for this step.
(16) 3-Oxodecanoyl-CoA <=> Octanoyl-CoA + Acetyl-CoA. Octanoyl-CoA + Acetyl-CoA <=> CoA + 3-Oxodecanoyl-CoA (R03778, EC 2.3.1.16). Catalysed by acetyl-CoA acyltransferase: HX89_06530.
(17) Octanoyl-CoA <=> trans-Oct-2-enoyl-CoA. Octanoyl-CoA + FAD <=> trans-Oct-2-enoyl-CoA + FADH2 (R03777, EC 1.3.3.6, 1.3.8.7, 1.3.8.8). Catalysed by acyl-CoA oxidase: HX89_03590; acyl-CoA dehydrogenase: HX89_02065, HX89_09260; long-chain-acyl-CoA dehydrogenase: HX89_01780.
(18) trans-Oct-2-enoyl-CoA <=> (S)-3-Hydroxyoctanoyl-CoA. (S)-3-Hydroxyoctanoyl-CoA <=> trans-Oct-2-enoyl-CoA + H2O (R04746, EC 4.2.1.17). Catalysed by enoyl-CoA hydratase: HX89_05010.
(19) (S)-3-Hydroxyoctanoyl-CoA <=> 3-Oxooctanoyl-CoA. Reaction R04745. No gene is listed for this step.
(20) 3-Oxooctanoyl-CoA <=> Hexanoyl-CoA + Acetyl-CoA. Hexanoyl-CoA + Acetyl-CoA <=> CoA + 3-Oxooctanoyl-CoA (R04747, EC 2.3.1.16). Catalysed by acetyl-CoA acyltransferase: HX89_06530.
(21) Hexanoyl-CoA <=> trans-Hex-2-enoyl-CoA. Hexanoyl-CoA + FAD <=> trans-Hex-2-enoyl-CoA + FADH2 (R04751, EC 1.3.3.6, 1.3.8.7, 1.3.8.8). Catalysed by acyl-CoA oxidase: HX89_03590; acyl-CoA dehydrogenase: HX89_02065, HX89_09260; long-chain-acyl-CoA dehydrogenase: HX89_01780.
(22) trans-Hex-2-enoyl-CoA <=> (S)-Hydroxyhexanoyl-CoA. (S)-Hydroxyhexanoyl-CoA <=> trans-Hex-2-enoyl-CoA + H2O (R04749, EC 4.2.1.17). Catalysed by enoyl-CoA hydratase: HX89_05010.
(23) (S)-Hydroxyhexanoyl-CoA <=> 3-Oxohexanoyl-CoA. Reaction R04748. No gene is listed for this step.
(24) 3-Oxohexanoyl-CoA <=> Butanoyl-CoA + Acetyl-CoA. Acetyl-CoA + Butanoyl-CoA <=> CoA + 3-Oxohexanoyl-CoA (R01177, EC 2.3.1.16, 2.3.1.9). Catalysed by acetyl-CoA C-acetyltransferase: HX89_03600, HX89_04940, HX89_11155; acetyl-CoA acyltransferase: HX89_06530.
(25) Butanoyl-CoA <=> Crotonoyl-CoA. Butanoyl-CoA + FAD <=> FADH2 + Crotonoyl-CoA (R01175, EC 1.3.3.6, 1.3.8.7). Catalysed by acyl-CoA oxidase: HX89_03590; acyl-CoA dehydrogenase: HX89_02065, HX89_09260.
(26) Crotonoyl-CoA <=> (S)-3-Hydroxybutanoyl-CoA. (S)-3-Hydroxybutanoyl-CoA <=> Crotonoyl-CoA + H2O (R03026, EC 4.2.1.17). Catalysed by enoyl-CoA hydratase: HX89_05010.
(27) (S)-3-Hydroxybutanoyl-CoA <=> Acetoacetyl-CoA. Reaction R01975. No gene is listed for this step.
(28) Acetoacetyl-CoA <=> Acetyl-CoA. 2 Acetyl-CoA <=> CoA + Acetoacetyl-CoA (R00238, EC 2.3.1.16, 2.3.1.9). Catalysed by acetyl-CoA C-acetyltransferase: HX89_03600, HX89_04940, HX89_11155; acetyl-CoA acyltransferase: HX89_06530.

Tetrahydrofolate biosynthesis, GTP => THF (module M00126, partly present)
(1) GTP <=> Formamidopyrimidine nucleoside triphosphate. GTP + H2O <=> Formamidopyrimidine nucleoside triphosphate (R00428, EC 3.5.4.16). Catalysed by GTP cyclohydrolase IA: HX89_12590.
(2) Formamidopyrimidine nucleoside triphosphate <=> 2,5-Diaminopyrimidine nucleoside triphosphate. Formamidopyrimidine nucleoside triphosphate + H2O <=> 2,5-Diaminopyrimidine nucleoside triphosphate + Formate (R05046, EC 3.5.4.16). Catalysed by GTP cyclohydrolase IA: HX89_12590.
(3) 2,5-Diaminopyrimidine nucleoside triphosphate <=> 2,5-Diamino-6-(5'-triphosphoryl-3',4'-trihydroxy-2'-oxopentyl)-amino-4-oxopyrimidine (R05048, EC 3.5.4.16). Catalysed by GTP cyclohydrolase IA: HX89_12590.
(4) 2,5-Diamino-6-(5'-triphosphoryl-3',4'-trihydroxy-2'-oxopentyl)-amino-4-oxopyrimidine <=> 7,8-Dihydroneopterin 3'-triphosphate. 7,8-Dihydroneopterin 3'-triphosphate + H2O <=> 2,5-Diamino-6-(5'-triphosphoryl-3',4'-trihydroxy-2'-oxopentyl)-amino-4-oxopyrimidine (R04639, EC 3.5.4.16). Catalysed by GTP cyclohydrolase IA: HX89_12590.
(5) 7,8-Dihydroneopterin 3'-triphosphate <=> Dihydroneopterin phosphate. Reaction R04638. No gene is listed for this step.
(6) Dihydroneopterin phosphate <=> 7,8-Dihydroneopterin. Reaction R04621. No gene is listed for this step.
(7) 7,8-Dihydroneopterin <=> 6-(Hydroxymethyl)-7,8-dihydropterin. 7,8-Dihydroneopterin <=> Glycolaldehyde + 6-(Hydroxymethyl)-7,8-dihydropterin (R03504, EC 4.1.2.25). Catalysed by dihydroneopterin aldolase / 2-amino-4-hydroxy-6-hydroxymethyldihydropteridine diphosphokinase: HX89_12580.
(8) 6-(Hydroxymethyl)-7,8-dihydropterin <=> 6-Hydroxymethyl-7,8-dihydropterin diphosphate. ATP + 6-(Hydroxymethyl)-7,8-dihydropterin <=> AMP + 6-Hydroxymethyl-7,8-dihydropterin diphosphate (R03503, EC 2.7.6.3). Catalysed by dihydroneopterin aldolase / 2-amino-4-hydroxy-6-hydroxymethyldihydropteridine diphosphokinase: HX89_12580.
(9) From the product of step 7: 6-(Hydroxymethyl)-7,8-dihydropterin <=> Dihydropteroate. 6-(Hydroxymethyl)-7,8-dihydropterin + 4-Aminobenzoate <=> Dihydropteroate + H2O (R03066, EC 2.5.1.15). Catalysed by dihydropteroate synthase: HX89_12585.
(10) From the product of step 8: 6-Hydroxymethyl-7,8-dihydropterin diphosphate <=> Dihydropteroate. 6-Hydroxymethyl-7,8-dihydropterin diphosphate + 4-Aminobenzoate <=> Diphosphate + Dihydropteroate (R03067, EC 2.5.1.15). Catalysed by dihydropteroate synthase: HX89_12585.
(11) Dihydropteroate <=> Dihydrofolate. ATP + Dihydropteroate + L-Glutamate <=> ADP + Orthophosphate + Dihydrofolate (R02237, EC 6.3.2.12, 6.3.2.17). Catalysed by dihydrofolate synthase / folylpolyglutamate synthase: HX89_05445.
(12) Dihydrofolate <=> Tetrahydrofolate. Tetrahydrofolate + NAD+ <=> Dihydrofolate + NADH + H+ (R00936, EC 1.5.1.3). Catalysed by dihydrofolate reductase: HX89_05605. Alternatively: Tetrahydrofolate + NADP+ <=> Dihydrofolate + NADPH + H+ (R00939, EC 1.5.1.3). Catalysed by dihydrofolate reductase: HX89_05605.

De novo purine biosynthesis, PRPP + glutamine => IMP (module M00048, partly present)
(1) 5-Phospho-alpha-D-ribose 1-diphosphate + L-Glutamine <=> 5-Phosphoribosylamine. 5-Phosphoribosylamine + Diphosphate + L-Glutamate <=> L-Glutamine + 5-Phospho-alpha-D-ribose 1-diphosphate + H2O (R01072, EC 2.4.2.14). Catalysed by amidophosphoribosyltransferase: HX89_12095.
(2) 5-Phosphoribosylamine <=> 5'-Phosphoribosylglycinamide. ATP + 5-Phosphoribosylamine + Glycine <=> ADP + Orthophosphate + 5'-Phosphoribosylglycinamide (R04144, EC 6.3.4.13). Catalysed by phosphoribosylamine---glycine ligase: HX89_12150.
(3) 5'-Phosphoribosylglycinamide <=> 5'-Phosphoribosyl-N-formylglycinamide. 10-Formyltetrahydrofolate + 5'-Phosphoribosylglycinamide <=> Tetrahydrofolate + 5'-Phosphoribosyl-N-formylglycinamide (R04325, EC 2.1.2.2). Catalysed by phosphoribosylglycinamide formyltransferase 1: HX89_10805.
(4) 5'-Phosphoribosyl-N-formylglycinamide <=> 2-(Formamido)-N1-(5'-phosphoribosyl)acetamidine. ATP + 5'-Phosphoribosyl-N-formylglycinamide + L-Glutamine + H2O <=> ADP + Orthophosphate + 2-(Formamido)-N1-(5'-phosphoribosyl)acetamidine + L-Glutamate (R04463, EC 6.3.5.3). Catalysed by phosphoribosylformylglycinamidine synthase subunit PurS: HX89_12135; phosphoribosylformylglycinamidine synthase subunit PurQ / glutaminase: HX89_12130.
(5) 2-(Formamido)-N1-(5'-phosphoribosyl)acetamidine <=> Aminoimidazole ribotide. ATP + 2-(Formamido)-N1-(5'-phosphoribosyl)acetamidine <=> ADP + Orthophosphate + Aminoimidazole ribotide (R04208, EC 6.3.3.1). Catalysed by phosphoribosylformylglycinamidine cyclo-ligase: HX89_12090.
(6) Aminoimidazole ribotide <=> 5-Carboxyamino-1-(5-phospho-D-ribosyl)imidazole. ATP + Aminoimidazole ribotide + HCO3- <=> ADP + Orthophosphate + 5-Carboxyamino-1-(5-phospho-D-ribosyl)imidazole (R07404, EC 6.3.4.18). Catalysed by 5-(carboxyamino)imidazole ribonucleotide synthase: HX89_10415.
(7) 5-Carboxyamino-1-(5-phospho-D-ribosyl)imidazole <=> 1-(5-Phospho-D-ribosyl)-5-amino-4-imidazolecarboxylate (R07405, EC 5.4.99.18). Catalysed by 5-(carboxyamino)imidazole ribonucleotide mutase: HX89_10410.
(8) 1-(5-Phospho-D-ribosyl)-5-amino-4-imidazolecarboxylate <=> 1-(5'-Phosphoribosyl)-5-amino-4-(N-succinocarboxamide)-imidazole. ATP + 1-(5-Phospho-D-ribosyl)-5-amino-4-imidazolecarboxylate + L-Aspartate <=> ADP + Orthophosphate + 1-(5'-Phosphoribosyl)-5-amino-4-(N-succinocarboxamide)-imidazole (R04591, EC 6.3.2.6). Catalysed by phosphoribosylaminoimidazole-succinocarboxamide synthase: HX89_12145.
(9) 1-(5'-Phosphoribosyl)-5-amino-4-(N-succinocarboxamide)-imidazole <=> 1-(5'-Phosphoribosyl)-5-amino-4-imidazolecarboxamide. 1-(5'-Phosphoribosyl)-5-amino-4-(N-succinocarboxamide)-imidazole <=> Fumarate + 1-(5'-Phosphoribosyl)-5-amino-4-imidazolecarboxamide (R04559, EC 4.3.2.2). Catalysed by adenylosuccinate lyase: HX89_01895.
(10) 1-(5'-Phosphoribosyl)-5-amino-4-imidazolecarboxamide <=> 1-(5'-Phosphoribosyl)-5-formamido-4-imidazolecarboxamide. 10-Formyltetrahydrofolate + 1-(5'-Phosphoribosyl)-5-amino-4-imidazolecarboxamide <=> Tetrahydrofolate + 1-(5'-Phosphoribosyl)-5-formamido-4-imidazolecarboxamide (R04560, EC 2.1.2.3). Catalysed by phosphoribosylaminoimidazolecarboxamide formyltransferase / IMP cyclohydrolase: purH (HX89_10800).
(11) 1-(5'-Phosphoribosyl)-5-formamido-4-imidazolecarboxamide <=> IMP. IMP + H2O <=> 1-(5'-Phosphoribosyl)-5-formamido-4-imidazolecarboxamide (R01127, EC 3.5.4.10). Catalysed by phosphoribosylaminoimidazolecarboxamide formyltransferase / IMP cyclohydrolase: purH.

Cobalamin biosynthesis, aerobic, uroporphyrinogen III => precorrin 2 => cobyrinate a,c-diamide (module M00925, partly present)
(1) Uroporphyrinogen III <=> Precorrin 2. 2 S-Adenosyl-L-methionine + Uroporphyrinogen III <=> 2 S-Adenosyl-L-homocysteine + Precorrin 2 (R03194, EC 2.1.1.107). Catalysed by uroporphyrin-III C-methyltransferase: HX89_07955; uroporphyrinogen III methyltransferase / synthase: HX89_12380.
(2) Precorrin 2 <=> Precorrin 3A. S-Adenosyl-L-methionine + Precorrin 2 <=> S-Adenosyl-L-homocysteine + Precorrin 3A + H+ (R03948, EC 2.1.1.130). Catalysed by precorrin-2 C20-methyltransferase / precorrin-3B C17-methyltransferase: HX89_07915.
(3) Precorrin 3A <=> Precorrin 3B. Precorrin 3A + Oxygen + NADH + H+ <=> Precorrin 3B + NAD+ + H2O (R05217, EC 1.14.13.83). Catalysed by precorrin-3B synthase: HX89_07905.
(4) Precorrin 3B <=> Precorrin 4. S-Adenosyl-L-methionine + Precorrin 3B <=> S-Adenosyl-L-homocysteine + Precorrin 4 (R05180, EC 2.1.1.131). Catalysed by precorrin-2 C20-methyltransferase / precorrin-3B C17-methyltransferase: HX89_07915.
(5) Precorrin 4 <=> Precorrin 5. S-Adenosyl-L-methionine + Precorrin 4 <=> S-Adenosyl-L-homocysteine + Precorrin 5 (R05181, EC 2.1.1.133). Catalysed by precorrin-4/cobalt-precorrin-4 C11-methyltransferase: HX89_07930.
(6) Precorrin 5 <=> Precorrin 6X. Precorrin 6X + Acetate + S-Adenosyl-L-homocysteine <=> Precorrin 5 + S-Adenosyl-L-methionine + H2O (R05219, EC 2.1.1.152). Catalysed by precorrin-6A synthase: HX89_07885.
(7) Precorrin 6X <=> Precorrin 6Y. Precorrin 6Y + NADP+ <=> Precorrin 6X + NADPH + H+ (R05150, EC 1.3.1.54). Catalysed by precorrin-6A/cobalt-precorrin-6A reductase: HX89_07975.
(8) Precorrin 6Y <=> Precorrin 8X. 2 S-Adenosyl-L-methionine + Precorrin 6Y <=> 2 S-Adenosyl-L-homocysteine + Precorrin 8X + CO2 (R05149, EC 2.1.1.132). Catalysed by precorrin-6B C5,15-methyltransferase / cobalt-precorrin-6B C5,C15-methyltransferase: HX89_07935.
(9) Precorrin 8X <=> Hydrogenobyrinate (R05177, EC 5.4.99.61). Catalysed by precorrin-8X/cobalt-precorrin-8 methylmutase: cobH (HX89_07910).
(10) Hydrogenobyrinate <=> Hydrogenobyrinate a,c diamide. Reaction R05224. No gene is listed for this step.
(11) Hydrogenobyrinate a,c diamide <=> Cob(II)yrinate a,c diamide. Hydrogenobyrinate a,c diamide + Cobalt ion + ATP + H2O <=> Cob(II)yrinate a,c diamide + Orthophosphate + ADP + H+ (R05227, EC 6.6.1.2). Catalysed by cobaltochelatase CobN: cobN (HX89_07900).

Heme biosynthesis, plants and bacteria, glutamate => heme (module M00121, partly present)
(1) L-Glutamate <=> L-Glutamyl-tRNA(Glu). tRNA(Glu) + L-Glutamate + ATP <=> L-Glutamyl-tRNA(Glu) + Diphosphate + AMP (R05578, EC 6.1.1.17). Catalysed by glutamyl-tRNA synthetase: HX89_09900.
(2) L-Glutamyl-tRNA(Glu) <=> (S)-4-Amino-5-oxopentanoate. Reaction R04109 (HX89_12390), as in step 1 of module M00926.
(3) (S)-4-Amino-5-oxopentanoate <=> 5-Aminolevulinate. Reaction R02272 (HX89_12350), as in step 2 of module M00926.
(4) 5-Aminolevulinate <=> Porphobilinogen. Reaction R00036 (HX89_12375), as in step 3 of module M00926.
(5) Porphobilinogen <=> Hydroxymethylbilane. Reaction R00084 (HX89_12385), as in step 4 of module M00926.
(6) Hydroxymethylbilane <=> Uroporphyrinogen III. Reaction R03165 (HX89_03285, HX89_12380), as in step 5 of module M00926.
(7) Uroporphyrinogen III <=> Coproporphyrinogen III. Reaction R03197 (HX89_06555), as in step 6 of module M00926.
(8) Coproporphyrinogen III <=> Protoporphyrinogen IX. Reaction R03220 or R06895. No gene is listed for this step.
(9) Protoporphyrinogen IX <=> Protoporphyrin. Protoporphyrinogen IX + 3 Oxygen <=> Protoporphyrin + 3 Hydrogen peroxide (R03222, EC 1.3.3.4). Catalysed by protoporphyrinogen/coproporphyrinogen III oxidase: HX89_06570.
(10) Protoporphyrin <=> Heme. Protoporphyrin + Fe2+ <=> Heme + 2 H+ (R00310, EC 4.98.1.1). Catalysed by protoporphyrin/coproporphyrin ferrochelatase: HX89_06360.

Cobalamin biosynthesis, cobyrinate a,c-diamide => cobalamin (module M00122, partly present)
(1) Cob(II)yrinate a,c diamide <=> Adenosyl cobyrinate a,c diamide. 2 ATP + 2 Cob(II)yrinate a,c diamide + [Reduced NADPH---hemoprotein reductase] <=> 2 Triphosphate + 2 Adenosyl cobyrinate a,c diamide + [Oxidized NADPH---hemoprotein reductase] (R12184, EC 2.5.1.17). Catalysed by cob(I)alamin adenosyltransferase: HX89_04870; cob(I)alamin adenosyltransferase: HX89_07945.
(2) Adenosyl cobyrinate a,c diamide <=> Adenosyl cobyrinate hexaamide. Adenosyl cobyrinate a,c diamide + 4 L-Glutamine + 4 ATP + 4 H2O <=> Adenosyl cobyrinate hexaamide + 4 L-Glutamate + 4 Orthophosphate + 4 ADP (R05225, EC 6.3.5.10). Catalysed by adenosylcobyric acid synthase: HX89_07880.
(3) Adenosyl cobyrinate hexaamide <=> Adenosyl cobinamide. ATP + Adenosyl cobyrinate hexaamide + (R)-1-Aminopropan-2-ol <=> ADP + Orthophosphate + Adenosyl cobinamide (R07302, EC 6.3.1.10). Catalysed by adenosylcobinamide-phosphate synthase: HX89_07970.
(4) Adenosyl cobinamide <=> Adenosyl cobinamide phosphate. Adenosyl cobinamide + ATP <=> Adenosyl cobinamide phosphate + ADP (R05221, EC 2.7.1.156). Catalysed by adenosylcobinamide kinase / adenosylcobinamide-phosphate guanylyltransferase: HX89_07965. Alternatively: Adenosyl cobinamide + GTP <=> Adenosyl cobinamide phosphate + GDP (R06558, EC 2.7.1.156). Catalysed by adenosylcobinamide kinase / adenosylcobinamide-phosphate guanylyltransferase: HX89_07965.
- Alternative to steps 3-4: Adenosyl cobyrinate hexaamide <=> Adenosyl cobinamide phosphate. Adenosyl cobyrinate hexaamide + D-1-Aminopropan-2-ol O-phosphate + ATP <=> Adenosyl cobinamide phosphate + ADP + Orthophosphate (R06529, EC 6.3.1.10). Catalysed by adenosylcobinamide-phosphate synthase: HX89_07970.
(5) Adenosyl cobinamide phosphate <=> Adenosine-GDP-cobinamide. Adenosyl cobinamide phosphate + GTP <=> Adenosine-GDP-cobinamide + Diphosphate (R05222, EC 2.7.7.62). Catalysed by adenosylcobinamide kinase / adenosylcobinamide-phosphate guanylyltransferase: HX89_07965.
(6) New starting compound: Dimethylbenzimidazole <=> N1-(5-Phospho-alpha-D-ribosyl)-5,6-dimethylbenzimidazole. Reaction R04148. No gene is listed for this step.
(7) N1-(5-Phospho-alpha-D-ribosyl)-5,6-dimethylbenzimidazole <=> alpha-Ribazole. N1-(5-Phospho-alpha-D-ribosyl)-5,6-dimethylbenzimidazole + H2O <=> alpha-Ribazole + Orthophosphate (R04594, EC 3.1.3.73). Catalysed by ribonuclease H / adenosylcobalamin/alpha-ribazole phosphatase: HX89_08925.
(8) Adenosine-GDP-cobinamide + alpha-Ribazole <=> Cobamide coenzyme. Cobamide coenzyme + GMP <=> Adenosine-GDP-cobinamide + alpha-Ribazole (R05223, EC 2.7.8.26). Catalysed by adenosylcobinamide-GDP ribazoletransferase: HX89_07960.

Reductive citrate cycle (Arnon-Buchanan cycle) (module M00173, partly present)
(1) Acetyl-CoA <=> Pyruvate. Reaction R01196 or R10866. No gene is listed for this step.
(2) Pyruvate <=> Phosphoenolpyruvate. Reaction R00199 or R00206. No gene is listed for this step.
(3) Phosphoenolpyruvate <=> Oxaloacetate. Orthophosphate + Oxaloacetate <=> H2O + Phosphoenolpyruvate + CO2 (R00345, EC 4.1.1.31). Catalysed by phosphoenolpyruvate carboxylase: HX89_02940.
